fatty acid alpha-oxidation I (plants) in Limosilactobacillus reuteri
Subsystem of I49 (AGStecher/OMM12-Resource), a genome-scale metabolic model of Limosilactobacillus reuteri. It holds 23 reactions and 1 gene.

- H2O + NADP + 2,5-Dioxopentanoate <-> 2 H+ + 2-Oxoglutarate + NADPH in the cytosol. 2,5-dioxopentanoate:NADP+ 5-oxidoreductase (EC 1.2.1.26), encoded by QQR15551_1.
- H2O + NAD + Acetaldehyde -> 2 H+ + NADH + Acetate in the cytosol. Acetaldehyde:NAD+ oxidoreductase (EC 1.2.1.3, 1.1.1.70), encoded by QQR15551_1.
- 2 H+ + NADH + beta-Alanine <-> H2O + NAD + 3-Aminopropanal in the cytosol. 3-aminopropanal:NAD+ oxidoreductase (EC 1.2.1.3, 1.1.1.70), encoded by QQR15551_1.
- H2O + NAD + D-Glyceraldehyde -> 2 H+ + NADH + Glycerate in the cytosol. D-Glyceraldehyde:NAD+ oxidoreductase (EC 1.2.1.3, 1.1.1.70), encoded by QQR15551_1.
- H2O + NADP + 4-Aminobutanal -> 2 H+ + NADPH + GABA in the cytosol. 4-Aminobutyraldehyde:NAD+ oxidoreductase (EC 1.2.1.3, 1.1.1.70), encoded by QQR15551_1.
- H2O + NAD + 4-Aminobutanal -> 2 H+ + NADH + GABA in the cytosol. 4-aminobutanal:NAD+ 1-oxidoreductase (EC 1.2.1.3, 1.1.1.70), encoded by QQR15551_1.
- H2O + NAD + Indoleacetaldehyde <-> 2 H+ + NADH + Indoleacetate in the cytosol. Indole-3-acetaldehyde:NAD+ oxidoreductase (EC 1.2.1.3, 1.1.1.70), encoded by QQR15551_1.
- H2O + NAD + 2-Propyn-1-al <-> 2 H+ + NADH + Propynoate in the cytosol. 2-Propyn-1-al:NAD+ oxidoreductase (EC 1.2.1.3, 1.1.1.70), encoded by QQR15551_1.
- 2 H2O + NAD + Glucurone -> 3 H+ + NADH + D-Glucarate in the cytosol. D-Glucuronolactone:NAD+ oxidoreductase (EC 1.2.1.3, 1.1.1.70), encoded by QQR15551_1.
- H2O + NAD + 4-Trimethylammoniobutanal <-> 2 H+ + NADH + gamma-butyrobetaine in the cytosol. 4-Trimethylammoniobutanal:NAD+ 1-oxidoreductase (EC 1.2.1.3, 1.1.1.70), encoded by QQR15551_1.
- H2O + NAD + Protocatechuatealdehyde <-> 2 H+ + NADH + Homoprotocatechuate in the cytosol. 3,4-Dihydroxyphenylacetaldehyde:NAD+ oxidoreductase (EC 1.2.1.3, 1.1.1.70), encoded by QQR15551_1.
- H2O + NAD + 3-Oxo-2-methylpropanoate <-> 2 H+ + NADH + Methylmalonate in the cytosol. (S)-Methylmalonate semialdehyde:NAD+ oxidoreductase (EC 1.2.1.3, 1.1.1.70), encoded by QQR15551_1.
- H2O + NAD + Imidazole acetaldehyde <-> 2 H+ + NADH + 4-Imidazoleacetate in the cytosol. Imidazole acetaldehyde:NAD+ oxidoreductase (EC 1.2.1.3, 1.1.1.70), encoded by QQR15551_1.
- H2O + NAD + 3alpha,7alpha-Dihydroxy-5beta-cholestan-26-al <-> 2 H+ + NADH + 3alpha,7alpha-Dihydroxy-5beta-cholestanate in the cytosol. 3alpha,7alpha-Dihydroxy-5beta-cholestan-26-al:NAD+ oxidoreductase (EC 1.2.1.3, 1.1.1.70), encoded by QQR15551_1.
- H2O + NAD + 3,4-Dihydroxymandelaldehyde <-> 2 H+ + NADH + Dihydroxymandelic acid in the cytosol. 3,4-Dihydroxymandelaldehyde:NAD+ oxidoreductase (EC 1.2.1.3, 1.1.1.70), encoded by QQR15551_1.
- H2O + NAD + 3-Methoxy-4-hydroxyphenylglycolaldehyde <-> 2 H+ + NADH + Vanillylmandelic acid in the cytosol. 3-Methoxy-4-hydroxyphenylglycolaldehyde:NAD+ oxidoreductase (EC 1.2.1.3, 1.1.1.70), encoded by QQR15551_1.
- H2O + NAD + 5-Hydroxyindoleacetaldehyde <-> 2 H+ + NADH + 5-Hydroxyindoleacetate in the cytosol. 5-Hydroxyindoleacetaldehyde:NAD+ oxidoreductase (EC 1.2.1.3, 1.1.1.70), encoded by QQR15551_1.
- H2O + NAD + N4-Acetylaminobutanal <-> 2 H+ + NADH + 4-Acetamidobutanoate in the cytosol. N4-Acetylaminobutanal:NAD+ oxidoreductase (EC 1.2.1.3, 1.1.1.70), encoded by QQR15551_1.
- H2O + NAD + 2-Chloroethanal <-> 2 H+ + NADH + Chloroacetic acid in the cytosol. Chloroacetaldehyde:NAD+ oxidoreductase (EC 1.2.1.3, 1.1.1.70), encoded by QQR15551_1.
- H2O + NAD + Perillaldehyde <-> 2 H+ + NADH + Perillic acid in the cytosol. Aldehyde:NAD+ oxidoreductase (EC 1.2.1.3, 1.1.1.70), encoded by QQR15551_1.
- H2O + NAD + octanal <-> 2 H+ + NADH + octanoate in the cytosol. 1-octanal dehydrogenase (NAD+) (EC 1.2.1.3, 1.1.1.70), encoded by QQR15551_1.
- H2O + NAD + 1-Octanal <-> 2 H+ + NADH + octanoate in the cytosol. fatty aldehyde dehydrogenase (EC 1.2.1.3, 1.1.1.70), encoded by QQR15551_1.
- H2O + NAD + 3-Butyn-1-al <-> 2 H+ + NADH + 3-Butynoate in the cytosol. 3-Butyn-1-al:NAD+ oxidoreductase (EC 1.2.1.3, 1.1.1.70), encoded by QQR15551_1.